# Sulfur relay system - Mannheimia haemolytica 89010807N lktA-
KEGG pathway mhay04122
Organism: Mannheimia haemolytica 89010807N lktA- (Prokaryotes > Bacteria > other Gammaproteobacteria > Mannheimia)
Genes are placed on KEGG's reference pathway by orthology. The organism may not use every step.
Class: Genetic Information Processing > Folding, sorting and degradation

## Interactions and regulation (reference wiring, genes placed by orthology)
  Key: -> activation, -| inhibition, => induced expression, =| repressed expression, --- binding, -+- dissociation, ..> indirect effect, -/- lost interaction, ... state change.
  VK67_08925 [iscS] -> VK67_11345 [tusA]/VK67_07625 [tusA]
  VK67_11345 [tusA]/VK67_07625 [tusA] -> VK67_01205 [tusD]
  VK67_01205 [tusD] -> VK67_01210 [tusC]; VK67_09890 [tusE]
  VK67_09890 [tusE] -> mnmA (binding/association)
  VK67_06955 [moaD] --- VK67_08970 [moeB]/VK67_04885 [moeB]
  VK67_06955 [moaD] -> moaE
  VK67_08925 [iscS] -> VK67_08970 [moeB]/VK67_04885 [moeB]
  VK67_01215 [tusB] -> VK67_01210 [tusC]
  VK67_08925 [iscS] -> VK67_04590 [thiI]

## Genes
  VK67_08925: cysteine desulfurase [K04487; EC 2.8.1.7]
  VK67_11345: sulfurtransferase [K04085; EC 2.8.1.-]
  VK67_07625: preprotein translocase subunit TatB [K04085; EC 2.8.1.-]
  VK67_01215: hypothetical protein [K07237]
  VK67_01210: sulfur relay protein TusC [K07236]
  VK67_01205: sulfur transfer complex subunit TusD [K07235; EC 2.8.1.-]
  VK67_09890: sulfur transfer protein TusE [K11179; EC 2.8.1.-]
  mnmA (VK67_02900): tRNA 2-thiouridylase [K00566; EC 2.8.1.13]
  moaE (VK67_06950): molybdopterin guanine dinucleotide biosynthesis protein MoaE [K03635; EC 2.8.1.12]
  moaA (VK67_06965): molybdenum cofactor biosynthesis protein A [K03639; EC 4.1.99.22]
  VK67_06955: molybdopterin synthase [K03636]
  VK67_08970: thiamine biosynthesis protein [K21029; EC 2.7.7.80]
  VK67_04885: molybdopterin-synthase adenylyltransferase [K21029; EC 2.7.7.80]
  moaC (VK67_06960): molybdenum cofactor biosynthesis protein MoaC [K03637; EC 4.6.1.17]
  mogA (VK67_13135): molybdenum cofactor biosynthesis protein MogA [K03831; EC 2.7.7.75]
  VK67_04590: tRNA s(4)U8 sulfurtransferase [K03151; EC 2.8.1.4]
